One subsystem of Model Exported from COBRA Toolbox (emilpaulitz/PCM), a genome-scale metabolic model of an organism or community that the file does not name: 13 reactions and 7 genes.

reaction | equation | compartment | EC | gene rule | PMID
1-(5-phospho-D-ribosyl)-ATP:diphosphate phospho-alpha-D-ribosyl-transferase | Diphosphate, Pyrophosphate + 1-(5-Phospho-D-ribosyl)-ATP + 3.83107 prot_G00311 => Adenosine 5-triphosphate + 6 H+, proton + 5-Phosphoribosyl 1-pyrophosphate | chloroplast | 2.4.2.17 | ATBla_1_1G18680 | -
1-(5-phospho-D-ribosyl)-ATP:diphosphate phospho-alpha-D-ribosyl-transferase (reversible) | Adenosine 5-triphosphate + 6 H+, proton + 5-Phosphoribosyl 1-pyrophosphate + 3.83107 prot_G00311 => Diphosphate, Pyrophosphate + 1-(5-Phospho-D-ribosyl)-ATP | chloroplast | 2.4.2.17 | ATBla_1_1G18680 | -
1-(5-phospho-D-ribosyl)-ATP:diphosphate phospho-alpha-D-ribosyl-transferase | Diphosphate, Pyrophosphate + 1-(5-Phospho-D-ribosyl)-ATP + 3.81389 prot_G00387 => Adenosine 5-triphosphate + 6 H+, proton + 5-Phosphoribosyl 1-pyrophosphate | chloroplast | 2.4.2.17 | ATBla_1_1G52210 | -
1-(5-phospho-D-ribosyl)-ATP:diphosphate phospho-alpha-D-ribosyl-transferase (reversible) | Adenosine 5-triphosphate + 6 H+, proton + 5-Phosphoribosyl 1-pyrophosphate + 3.81389 prot_G00387 => Diphosphate, Pyrophosphate + 1-(5-Phospho-D-ribosyl)-ATP | chloroplast | 2.4.2.17 | ATBla_1_1G52210 | -
Phosphoribosyl-ATP pyrophosphohydrolase | H2O, water + 1-(5-Phospho-D-ribosyl)-ATP + 0.0140483 prot_G00120 => Diphosphate, Pyrophosphate + 3 H+, proton + Phosphoribosyl-AMP | chloroplast | 3.6.1.31 | ATBla_1_1G38460 | -
5-Amino-2-oxopentanoate:2-oxoglutarate aminotransferase | alpha-Ketoglutarate, 2-Oxoglutarate + H+, proton + L-Histidinol phosphate + 0.0254903 prot_G01452 => Glutamate + 3-(Imidazol-4-yl)-2-oxopropyl phosphate | chloroplast | 2.6.1.9 | ATBla_1_5G18720 | -
5-Amino-2-oxopentanoate:2-oxoglutarate aminotransferase (reversible) | Glutamate + 3-(Imidazol-4-yl)-2-oxopropyl phosphate + 0.00350287 prot_G01452 => alpha-Ketoglutarate, 2-Oxoglutarate + H+, proton + L-Histidinol phosphate | chloroplast | 2.6.1.9 | ATBla_1_5G18720 | -
L-histidinol-phosphate phosphohydrolase | H2O, water + L-Histidinol phosphate + 0.44804 prot_standard => Orthophosphate + 2 H+, proton + L-histidinol | chloroplast | 3.1.3.15 | - | -
1-(5-phospho-D-ribosyl)-AMP 1,6-hydrolase | H2O, water + Phosphoribosyl-AMP + 0.745932 prot_G00120 => 5-(5-Phospho-D-ribosylaminoformimino)-1-(5-phosphoribosyl)-imidazole-4-carboxamide | chloroplast | 3.5.4.19 | ATBla_1_1G38460 | -
N-(5'-phospho-D-ribosylformimino)-5-amino-1- (5''-phospho-D-ribosyl)-4-imidazolecarboxamide ketol-isomerase; | 5-(5-Phospho-D-ribosylaminoformimino)-1-(5-phosphoribosyl)-imidazole-4-carboxamide + 0.44804 prot_standard => N-(5'-Phospho-D-1'-ribulosylformimino)-5-amino-1-(5''-phospho-D-ribosyl)-4-imidazolecarboxamide | chloroplast | 5.3.1.16 | - | -
5-[(5-phospho-1-deoxy-D-ribulos-1-ylamino)methylideneamino]-1-(5-phospho-beta-D-ribosyl)imidazole-4-carboxamide D-erythro-1-(imidazol-4-yl)glycerol 3-phosphate-lyase (L-glutamine-hydrolysing; 5-amino-1-(5-phospho-beta-D-ribosyl)imidazole-4-carboxamide-forming) | Glutamine + N-(5'-Phospho-D-1'-ribulosylformimino)-5-amino-1-(5''-phospho-D-ribosyl)-4-imidazolecarboxamide + 1.81741 prot_G00990 => Glutamate + 3 H+, proton + D-erythro-1-(Imidazol-4-yl)glycerol 3-phosphate + 5-amino-1-(5-phospho-D-ribosyl)imidazole-4-carboxamide | chloroplast | 4.3.2.10 | ATBla_1_4G33800 | -
D-erythro-1-(Imidazol-4-yl)glycerol 3-phosphate hydro-lyase | D-erythro-1-(Imidazol-4-yl)glycerol 3-phosphate + 0.00811194 prot_G00690 => H2O, water + 3-(Imidazol-4-yl)-2-oxopropyl phosphate | chloroplast | 4.2.1.19 | ATBla_1_3G31670 | -
D-erythro-1-(Imidazol-4-yl)glycerol 3-phosphate hydro-lyase | D-erythro-1-(Imidazol-4-yl)glycerol 3-phosphate + 0.00682722 prot_G00992 => H2O, water + 3-(Imidazol-4-yl)-2-oxopropyl phosphate | chloroplast | 4.2.1.19 | ATBla_1_4G21820 | -

Subsystem: Histidine metabolism